One subsystem of Pseudomonas_stutzeri_A1501__SEED_model (zhaoxin1010/zhaoxin), a genome-scale metabolic model of Stutzerimonas stutzeri A1501: 8 reactions and 8 genes.
The model file names no subsystems; reactions are grouped by the subsystem or pathway that their identifiers have in BiGG, VMH, KEGG or MetaCyc, so a group may be only a fragment of its pathway.

1. Acetyl-CoA:D-glucosamine-1-phosphate N-acetyltransferase, EC 2.3.1.4
   D-Glucosamine1-phosphate + Acetyl-CoA => H+ + N-Acetyl-D-glucosamine1-phosphate + CoA  (cytosol_0)
   Genes: fig|1111.5.peg.3748 and fig|1111.5.peg.3748

2. UTP:N-acetyl-alpha-D-glucosamine-1-phosphate uridylyltransferase, EC 2.7.7.23
   N-Acetyl-D-glucosamine1-phosphate + UTP <=> PPi + UDP-N-acetylglucosamine  (cytosol_0)
   Genes: fig|1111.5.peg.3748 and fig|1111.5.peg.3748

3. Phosphoenolpyruvate:UDP-N-acetyl-D-glucosamine, EC 2.5.1.7
   Phosphoenolpyruvate + UDP-N-acetylglucosamine <=> UDP-N-acetylglucosamine enolpyruvate + H+ + Phosphate  (cytosol_0)
   Genes: fig|1111.5.peg.84

4. UDP-N-acetylmuramate:NADP+ oxidoreductase, EC 1.1.1.158
   UDP-MurNAc + NADP <=> UDP-N-acetylglucosamine enolpyruvate + H+ + NADPH  (cytosol_0)
   Genes: fig|1111.5.peg.2896

5. UDP-N-acetyl-D-glucosamine 4-epimerase, EC 5.1.3.7
   UDP-N-acetylglucosamine <=> UDP-N-acetyl-D-galactosamine  (cytosol_0)
   Genes: fig|1111.5.peg.1086 or fig|1111.5.peg.1993

6. N-Acetylneuraminate pyruvate-lyase (pyruvate-phosphorylating), EC 2.5.1.56
   H2O + N-Acetyl-D-mannosamine + Phosphoenolpyruvate => H+ + Phosphate + Neu5Ac  (cytosol_0)
   Genes: fig|1111.5.peg.3540

7. CTP:N-acylneuraminate cytidylyltransferase, EC 2.7.7.43
   Neu5Ac + CTP => CMP-N-acetylneuraminate + PPi  (cytosol_0)
   Genes: fig|1111.5.peg.3543

8. D-Glucosamine 1-phosphate 1,6-phosphomutase, EC 5.4.2.2
   D-Glucosamine1-phosphate <=> D-Glucosamine phosphate  (cytosol_0)
   Genes: fig|1111.5.peg.3257

Subsystem: Amino sugar and nucleotide sugar metabolism